AGORA2 Acinetobacter baumannii AB TG2026: Alanine and aspartate metabolism
Organism: Acinetobacter baumannii AB TG2026
10 reactions and 19 genes.

1. Alanine Racemase, EC 5.1.1.1
   L-alanine <=> D-alanine  (cytosol)
   Genes: 1221277.3.253.peg or 1221277.3.2550.peg

2. D-alanine--D-alanine ligase (EC 6.3.2.4)
   2 D-alanine + ATP => ADP + D-Alanyl-D-alanine + H+ + phosphate  (cytosol)

3. D-Amino acid dehydrogenase, EC 1.4.99.1
   D-alanine + FAD + H2O => FADH2 + Ammonium + Pyruvate  (cytosol)
   Genes: B774_RS0107715 or B774_RS0101440

4. ala-L[c]:3-oxopropanoate aminotransferase, EC 2.6.1.18
   2-methyl-3-oxopropanoate + L-alanine <=> (S)-3-aminoisobutyric acid + Pyruvate  (cytosol)
   Genes: B774_RS0104445

5. Argininosuccinate Lyase, EC 4.3.2.1
   N(omega)-(L-Arginino)succinate <=> L-arginine + Fumarate  (cytosol)
   Genes: 1221277.3.1675_26.peg or 1221277.3.3404_25.peg

6. Argininosuccinate Synthase, EC 6.3.4.5
   L-aspartate + ATP + L-citrulline => AMP + N(omega)-(L-Arginino)succinate + H+ + Diphosphate  (cytosol)
   Genes: 1221277.3.1559_23.peg

7. Asparagine Synthase (Glutamine-Hydrolysing), EC 6.3.5.4
   L-aspartate + ATP + L-glutamine + H2O => AMP + L-asparagine + L-glutamate + H+ + Diphosphate  (cytosol)
   Genes: B774_RS0103290

8. L-Asparagine Amidohydrolase / Cyanoamino Acid Metabolism / Nitrogen Metabolism Ec:3.5.1.1 Ec:3.5.1.38
   L-asparagine + H2O => L-aspartate + Ammonium  (cytosol)
   Genes: 1221277.3.2198_16.peg or 1221277.3.3327_15.peg

9. L-aspartase, EC 4.3.1.1
   L-aspartate => Fumarate + Ammonium  (cytosol)
   Genes: B774_RS0111890

10. Aspartate Transaminase, EC 2.6.1.1
   2-Oxoglutarate + L-aspartate <=> L-glutamate + Oxaloacetate  (cytosol)
   Genes: 1221277.3.1892.peg or 1221277.3.1907.peg or 1221277.3.2881.peg or 1221277.3.295.peg or 1221277.3.3062.peg or 1221277.3.3624.peg or 1221277.3.3670.peg